# Metabolic pathways - Yersinia enterocolitica subsp. enterocolitica 8081 (serotype 0:8) (part 6 of 9)
KEGG pathway yen01100
Organism: Yersinia enterocolitica subsp. enterocolitica 8081 (serotype 0:8) (Prokaryotes > Bacteria > Enterobacteria > Yersinia)
Genes are placed on KEGG's reference pathway by orthology. The organism may not use every step.

## Isoleucine biosynthesis, pyruvate => 2-oxobutanoate (module M00535, partly present)
Step 3: 2-Methylmaleate <=> D-erythro-3-Methylmalate. 2-Methylmaleate + H2O <=> D-erythro-3-Methylmalate (R03898, EC 4.2.1.35). Catalysed by 3-isopropylmalate/(R)-2-methylmalate dehydratase large subunit: leuC; 3-isopropylmalate/(R)-2-methylmalate dehydratase small subunit: leuD.
Step 4: D-erythro-3-Methylmalate <=> 2-Oxobutanoate. 2-Oxobutanoate + CO2 + NADH + H+ <=> D-erythro-3-Methylmalate + NAD+ (R00994, EC 1.1.1.85). Catalysed by 3-isopropylmalate dehydrogenase: leuB.

## C10-C20 isoprenoid biosynthesis, bacteria (module M00364, partly present)
Step 1: Dimethylallyl diphosphate + Isopentenyl diphosphate <=> Geranyl diphosphate. Dimethylallyl diphosphate + Isopentenyl diphosphate <=> Diphosphate + Geranyl diphosphate (R01658, EC 2.5.1.1). Catalysed by farnesyl diphosphate synthase: ispA (YE3154).
Step 2: Geranyl diphosphate + Isopentenyl diphosphate <=> trans,trans-Farnesyl diphosphate. Geranyl diphosphate + Isopentenyl diphosphate <=> Diphosphate + trans,trans-Farnesyl diphosphate (R02003, EC 2.5.1.10). Catalysed by farnesyl diphosphate synthase: ispA.
Step 3: trans,trans-Farnesyl diphosphate + Isopentenyl diphosphate <=> Geranylgeranyl diphosphate. Reaction R02061. No gene is listed for this step.

## Acylglycerol degradation (module M00098, partly present)
Step 1: Triacylglycerol <=> 1,2-Diacyl-sn-glycerol. Triacylglycerol + H2O <=> 1,2-Diacyl-sn-glycerol + Fatty acid (R02250, EC 3.1.1.3). Catalysed by triacylglycerol lipase: YE1842.
Step 2: 1,2-Diacyl-sn-glycerol <=> 1-Acylglycerol. 1,2-Diacyl-sn-glycerol + H2O <=> 1-Acylglycerol + Fatty acid (R02687, EC 3.1.1.3). Catalysed by triacylglycerol lipase: YE1842.
Step 3: 1-Acylglycerol <=> Glycerol. Reaction R01351. No gene is listed for this step.

## Guanine ribonucleotide degradation, GMP => Urate (module M00959, partly present)
Step 1: GMP <=> Guanosine. GMP + H2O <=> Guanosine + Orthophosphate (R01227, EC 3.1.3.5, 3.1.3.-). Catalysed by 5'-nucleotidase: nagD; 5'/3'-nucleotidase: surE; 5'-nucleotidase / UDP-sugar diphosphatase: ushA; GMP/IMP 5'-nucleotidase: YE3983.
Step 2: Guanosine <=> Guanine. Guanosine + Orthophosphate <=> Guanine + alpha-D-Ribose 1-phosphate (R02147, EC 2.4.2.1). Catalysed by purine-nucleoside phosphorylase: deoD; purine-nucleoside/S-methyl-5'-thioadenosine phosphorylase / adenosine deaminase: YE0892; purine/pyrimidine-nucleoside phosphorylase: YE3187.
Step 3: Guanine <=> Xanthine. Reaction R01676. No gene is listed for this step.
Step 4: Xanthine <=> Urate. Reaction R02103 or R02107. No gene is listed for this step.

## GDP-DDmanHep biosynthesis, sedoheptulose-7P => GDP-DDmanHep (module M01028, partly present)
Step 1: Sedoheptulose 7-phosphate <=> D-glycero-alpha-D-manno-Heptose 7-phosphate (R09769, EC 5.3.1.28). Catalysed by D-sedoheptulose 7-phosphate isomerase: lpcA.
Step 2: D-glycero-alpha-D-manno-Heptose 7-phosphate <=> D-glycero-alpha-D-manno-Heptose 1,7-bisphosphate. Reaction R09770. No gene is listed for this step.
Step 3: D-glycero-alpha-D-manno-Heptose 1,7-bisphosphate <=> D-glycero-alpha-D-manno-Heptose 1-phosphate. D-glycero-alpha-D-manno-Heptose 1,7-bisphosphate + H2O <=> D-glycero-alpha-D-manno-Heptose 1-phosphate + Orthophosphate (R09771, EC 3.1.3.83). Catalysed by D-glycero-D-manno-heptose 1,7-bisphosphate phosphatase: YE3252.
Step 4: D-glycero-alpha-D-manno-Heptose 1-phosphate <=> GDP-D-glycero-alpha-D-manno-heptose. Reaction R09772. No gene is listed for this step.

## CDP-Abe biosynthesis, Glc-1P => CDP-Abe (module M01030, partly present)
Step 1: D-Glucose 1-phosphate <=> CDP-glucose. CTP + D-Glucose 1-phosphate <=> Diphosphate + CDP-glucose (R00956, EC 2.7.7.33). Catalysed by glucose-1-phosphate cytidylyltransferase: ddhA (YE3087).
Step 2: CDP-glucose <=> CDP-4-dehydro-6-deoxy-D-glucose. CDP-glucose <=> CDP-4-dehydro-6-deoxy-D-glucose + H2O (R02426, EC 4.2.1.45). Catalysed by CDP-glucose 4,6-dehydratase: ddhB (YE3086).
Step 3: CDP-4-dehydro-6-deoxy-D-glucose <=> CDP-4-dehydro-3,6-dideoxy-D-glucose. Reaction R03391 or R03392. No gene is listed for this step.
Step 4: CDP-4-dehydro-3,6-dideoxy-D-glucose <=> CDP-abequose. Reaction R08711. No gene is listed for this step.

## Further reactions
3-Hydroxypropionyl-CoA <=> Propenoyl-CoA. 3-Hydroxypropionyl-CoA <=> Propenoyl-CoA + H2O (R03045, EC 4.2.1.17). Catalysed by 3-hydroxyacyl-CoA dehydrogenase / enoyl-CoA hydratase / 3-hydroxybutyryl-CoA epimerase: faoA; 3-hydroxyacyl-CoA dehydrogenase / enoyl-CoA hydratase / 3-hydroxybutyryl-CoA epimerase / enoyl-CoA isomerase: fadB.
Propenoyl-CoA <=> Propanoyl-CoA. Propanoyl-CoA + NADP+ <=> Propenoyl-CoA + NADPH + H+ (R00919, EC 1.3.1.-). Catalysed by acrylyl-CoA reductase (NADPH): yhdH (YE3807).
(R)-Methylmalonyl-CoA <=> Succinyl-CoA (R00833, EC 5.4.99.2). Catalysed by methylmalonyl-CoA mutase: YE1895.
2-Hydroxymuconate <=> gamma-Oxalocrotonate (R03966, EC 5.3.2.6). Catalysed by 4-oxalocrotonate tautomerase: YE4064.
Acetaldehyde <=> Acetyl-CoA. Acetaldehyde + CoA + NAD+ <=> Acetyl-CoA + NADH + H+ (R00228, EC 1.2.1.10). Catalysed by acetaldehyde dehydrogenase / alcohol dehydrogenase: adhE (YE2238).
2-Hydroxy-5-methyl-cis,cis-muconate <=> 2-Oxo-5-methyl-cis-muconate (R05389, EC 5.3.2.6). Catalysed by 4-oxalocrotonate tautomerase: YE4064.
Propanal <=> Propanoyl-CoA. Propanal + NAD+ + CoA <=> Propanoyl-CoA + NADH + H+ (R09097, EC 1.2.1.87). Catalysed by propionaldehyde dehydrogenase: pduP (YE2741).
3-Oxo-OPC8-CoA <=> OPC6-CoA. OPC6-CoA + Acetyl-CoA <=> CoA + 3-Oxo-OPC8-CoA (R07891, EC 2.3.1.16). Catalysed by acetyl-CoA acyltransferase: fadA, YE1276.
3-Oxo-OPC6-CoA <=> OPC4-CoA. OPC4-CoA + Acetyl-CoA <=> CoA + 3-Oxo-OPC6-CoA (R07895, EC 2.3.1.16). Catalysed by acetyl-CoA acyltransferase: fadA, YE1276.
3-Oxo-OPC4-CoA <=> (+)-7-Isojasmonic acid CoA. (+)-7-Isojasmonic acid CoA + Acetyl-CoA <=> CoA + 3-Oxo-OPC4-CoA (R07899, EC 2.3.1.16). Catalysed by acetyl-CoA acyltransferase: fadA, YE1276.
L-Phenylalanine <=> trans-Cinnamate. L-Phenylalanine <=> trans-Cinnamate + Ammonia (R00697, EC 4.3.1.24). Catalysed by phenylalanine ammonia-lyase: YE3021.
trans-Anhydromevalonate 5-phosphate <=> Isopentenyl phosphate. trans-Anhydromevalonate 5-phosphate <=> Isopentenyl phosphate + CO2 (R12895, EC 4.1.1.126). Catalysed by flavin prenyltransferase: ubiX.
5-Oxopentanoate <=> Glutarate. 5-Oxopentanoate + NAD+ + H2O <=> Glutarate + NADH + H+ (R02401, EC 1.2.1.20). Catalysed by succinate-semialdehyde dehydrogenase / glutarate-semialdehyde dehydrogenase: gabD.
L-Lysine <=> D-Lysine (R00460, EC 5.1.1.10). Catalysed by amino-acid racemase: YE1289.
2-Oxoadipate <=> (R)-2-Hydroxyglutarate. 2-Oxoadipate + Oxygen <=> (R)-2-Hydroxyglutarate + CO2 (R13011, EC 1.13.11.93). Catalysed by 2-oxoadipate dioxygenase/decarboxylase: YE1545.
(R)-2-Hydroxyglutarate <=> 2-Oxoglutarate (R13036, EC 1.1.-.-). Catalysed by (R)-2-hydroxyglutarate dehydrogenase: YE2174.
Hydroxypyruvate <=> D-Glycerate. D-Glycerate + NAD+ <=> Hydroxypyruvate + NADH + H+ (R01388, EC 1.1.1.81). Catalysed by glyoxylate/hydroxypyruvate/2-ketogluconate reductase: YE4159; glyoxylate/hydroxypyruvate reductase: YE2422.
D-Glycerate <=> 2-Phospho-D-glycerate. D-Glycerate + ATP <=> 2-Phospho-D-glycerate + ADP (R08572, EC 2.7.1.165). Catalysed by glycerate 2-kinase: glxK (YE0347).
2-Phosphoglycolate <=> Glycolate. 2-Phosphoglycolate + H2O <=> Glycolate + Orthophosphate (R01334, EC 3.1.3.18). Catalysed by phosphoglycolate phosphatase: gph (YE3970).
Hydroxypyruvate <=> D-Glycerate. D-Glycerate + NADP+ <=> Hydroxypyruvate + NADPH + H+ (R01392, EC 1.1.1.79, 1.1.1.81). Catalysed by glyoxylate/hydroxypyruvate/2-ketogluconate reductase: YE4159; glyoxylate/hydroxypyruvate reductase: YE2422.
Uridine <=> alpha-D-Ribose 1-phosphate. Uridine + Orthophosphate <=> Uracil + alpha-D-Ribose 1-phosphate (R01876, EC 2.4.2.2, 2.4.2.3). Catalysed by uridine phosphorylase: udp (YE0251); purine/pyrimidine-nucleoside phosphorylase: YE3187.
D-Xylulose <=> D-Xylulose 5-phosphate. ATP + D-Xylulose <=> ADP + D-Xylulose 5-phosphate (R01639, EC 2.7.1.17). Catalysed by xylulokinase: YE2603, xylB (YE4123).
5-Carboxy-2-pentenoyl-CoA <=> (3S)-3-Hydroxyadipyl-CoA. 5-Carboxy-2-pentenoyl-CoA + H2O <=> (3S)-3-Hydroxyadipyl-CoA (R06942, EC 4.2.1.17). Catalysed by 3-hydroxyacyl-CoA dehydrogenase / enoyl-CoA hydratase / 3-hydroxybutyryl-CoA epimerase: faoA; 3-hydroxyacyl-CoA dehydrogenase / enoyl-CoA hydratase / 3-hydroxybutyryl-CoA epimerase / enoyl-CoA isomerase: fadB.
(3S)-3-Hydroxyadipyl-CoA <=> 3-Oxoadipyl-CoA. (3S)-3-Hydroxyadipyl-CoA + NAD+ <=> 3-Oxoadipyl-CoA + NADH + H+ (R06941, EC 1.1.1.35). Catalysed by 3-hydroxyacyl-CoA dehydrogenase / enoyl-CoA hydratase / 3-hydroxybutyryl-CoA epimerase: faoA; 3-hydroxyacyl-CoA dehydrogenase / enoyl-CoA hydratase / 3-hydroxybutyryl-CoA epimerase / enoyl-CoA isomerase: fadB.
3-Oxoadipyl-CoA <=> Succinyl-CoA. Succinyl-CoA + Acetyl-CoA <=> CoA + 3-Oxoadipyl-CoA (R00829, EC 2.3.1.16). Catalysed by acetyl-CoA acyltransferase: fadA, YE1276.
3,4-Dihydroxy-L-phenylalanine <=> 4,5-seco-Dopa. 3,4-Dihydroxy-L-phenylalanine + Oxygen <=> 4,5-seco-Dopa (R08836, EC 1.13.11.-). Catalysed by 4,5-DOPA dioxygenase extradiol: YE3668.
Coproporphyrin III <=> Fe-coproporphyrin III. Fe-coproporphyrin III + 2 H+ <=> Coproporphyrin III + Fe2+ (R11329, EC 4.99.1.9). Catalysed by protoporphyrin/coproporphyrin ferrochelatase: hemH.
L-Leucine <=> 4-Methyl-2-oxopentanoate. L-Leucine + 2-Oxoglutarate <=> 4-Methyl-2-oxopentanoate + L-Glutamate (R01090, EC 2.6.1.42). Catalysed by branched-chain amino acid aminotransferase: ilvE.
Oxaloacetate <=> L-Aspartate. L-Aspartate + 2-Oxoglutarate <=> Oxaloacetate + L-Glutamate (R00355, EC 2.6.1.1). Catalysed by aspartate aminotransferase: aspC.
Pyruvate <=> L-Alanine. L-Alanine + 2-Oxoglutarate <=> Pyruvate + L-Glutamate (R00258, EC 2.6.1.2). Catalysed by alanine-synthesizing transaminase: aat (YE1341).
N-Acetyl-L-citrulline <=> L-Citrulline. N-Acetyl-L-citrulline + H2O <=> Acetate + L-Citrulline (R09107, EC 3.5.1.16). Catalysed by acetylornithine deacetylase: argE.
Anthraniloyl-CoA <=> 2-Methylquinolin-4-ol. Anthraniloyl-CoA + 2 Malonyl-CoA <=> 2-Methylquinolin-4-ol + 3 CO2 + 3 CoA (R12049, EC 2.3.1.-). Catalysed by acyl carrier protein: YE0797, YE0898, YE0899, acpP (YE1636), acpY (YE3533).
Indoleglycerol phosphate <=> Indole. Indoleglycerol phosphate <=> Indole + D-Glyceraldehyde 3-phosphate (R02340, EC 4.2.1.20). Catalysed by tryptophan synthase alpha chain: trpA; tryptophan synthase beta chain: trpB.
Acetate <=> Acetyl-CoA. ATP + Acetate + CoA <=> AMP + Diphosphate + Acetyl-CoA (R00235, EC 6.2.1.1). Catalysed by acetyl-CoA synthetase: acs (YE0309).
CO2 <=> Formate. CO2 + Hydrogen <=> Formate (R12754, EC 1.17.98.5). Catalysed by formate dehydrogenase (hydrogenase) / hydrogen-dependent carbon dioxide reductase: fdhF (YE2810).
5,10-Methylenetetrahydrofolate <=> 5-Methyltetrahydrofolate. 5-Methyltetrahydrofolate + NAD+ <=> 5,10-Methylenetetrahydrofolate + NADH + H+ (R07168, EC 1.5.1.54). Catalysed by methylenetetrahydrofolate reductase (NADH): metF (YE0114).
L-Lysine <=> Cadaverine. L-Lysine <=> Cadaverine + CO2 (R00462, EC 4.1.1.18). Catalysed by lysine decarboxylase: ldcC (YE3267).
Thiamin monophosphate <=> Thiamine. Thiamin monophosphate + H2O <=> Thiamine + Orthophosphate (R02135, EC 3.1.3.1, 3.1.3.100). Catalysed by alkaline phosphatase: phoA; ribosome biogenesis GTPase / thiamine phosphate phosphatase: YE0368.
3-Ureidopropionate <=> beta-Alanine. 3-Ureidopropionate + H2O <=> beta-Alanine + CO2 + Ammonia (R00905, EC 3.5.1.6). Catalysed by beta-ureidopropionase / N-carbamoyl-L-amino-acid hydrolase: YE0805.
(R)-3-Ureidoisobutyrate <=> (R)-3-Amino-2-methylpropanoate. (R)-3-Ureidoisobutyrate + H2O <=> (R)-3-Amino-2-methylpropanoate + CO2 + Ammonia (R04666, EC 3.5.1.6). Catalysed by beta-ureidopropionase / N-carbamoyl-L-amino-acid hydrolase: YE0805.
L-Threonine <=> 2-Oxobutanoate. L-Threonine <=> 2-Oxobutanoate + Ammonia (R00996, EC 4.3.1.19). Catalysed by threonine dehydratase: ilvA (YE0152), tdcB (YE0336), YE4167.
(Gal)1 (GlcNAc)2 (S)1 <=> (Gal)1 (GlcNAc)1 (S)1. G13074 + H2O <=> G01391 + N-Acetyl-D-glucosamine (R07809, EC 3.2.1.52). Catalysed by hexosaminidase: chb (YE2974).
(Gal)1 (GlcNAc)2 (S)2 <=> (Gal)1 (GlcNAc)1 (S)1. G13073 + H2O <=> G01391 + N-Acetyl-D-glucosamine 6-sulfate (R07810, EC 3.2.1.52). Catalysed by hexosaminidase: chb.
7,8-Dihydroneopterin 3'-triphosphate <=> 6-Pyruvoyltetrahydropterin. 7,8-Dihydroneopterin 3'-triphosphate <=> 6-Pyruvoyltetrahydropterin + Triphosphate (R04286, EC 4.2.3.12). Catalysed by 6-pyruvoyltetrahydropterin/6-carboxytetrahydropterin synthase: ygcM.
N-Acetyl-D-mannosamine <=> N-Acetyl-D-mannosamine 6-phosphate. ATP + N-Acetyl-D-mannosamine <=> ADP + N-Acetyl-D-mannosamine 6-phosphate (R02705, EC 2.7.1.60). Catalysed by N-acylmannosamine kinase: YE1190.
Ammonia <=> L-Glutamine. ATP + L-Glutamate + Ammonia <=> ADP + Orthophosphate + L-Glutamine (R00253, EC 6.3.1.2). Catalysed by glutamine synthetase: glnA (YE0027).
(2R)-3-Sulfolactate <=> 3-Sulfopyruvate. (2R)-3-Sulfolactate + NAD+ <=> 3-Sulfopyruvate + NADH + H+ (R07136, EC 1.1.1.37). Catalysed by malate dehydrogenase: mdh.
3-Oxopropanoate <=> Acetyl-CoA. 3-Oxopropanoate + CoA + NAD+ <=> Acetyl-CoA + CO2 + NADH + H+ (R00705, EC 1.2.1.18, 1.2.1.27). Catalysed by malonate-semialdehyde dehydrogenase (acetylating) / methylmalonate-semialdehyde dehydrogenase: YE4031.
3-Oxopropanoate <=> Acetyl-CoA. 3-Oxopropanoate + CoA + NADP+ <=> Acetyl-CoA + CO2 + NADPH + H+ (R00706, EC 1.2.1.18). Catalysed by malonate-semialdehyde dehydrogenase (acetylating) / methylmalonate-semialdehyde dehydrogenase: YE4031.
O-Phospho-L-homoserine <=> L-Threonine. O-Phospho-L-homoserine + H2O <=> L-Threonine + Orthophosphate (R01466, EC 4.2.3.1). Catalysed by threonine synthase: thrC (YE0602).
Reduced FMN <=> FMN. Reduced FMN + NAD+ <=> FMN + NADH + H+ (R05705, EC 1.5.1.41). Catalysed by NAD(P)H-flavin reductase: fadI (YE0266).
Ascorbate <=> L-Ascorbate 6-phosphate. Protein N(pi)-phospho-L-histidine + Ascorbate <=> Protein histidine + L-Ascorbate 6-phosphate (R07671, EC 2.7.1.194). Catalysed by ascorbate PTS system EIIA or EIIAB component: YE1330; ascorbate PTS system EIIB component: YE1329; ascorbate PTS system EIIC component: YE1328.
L-Ribulose 5-phosphate <=> D-Xylulose 5-phosphate (R05850, EC 5.1.3.4). Catalysed by L-ribulose-5-phosphate 4-epimerase: araD (YE1976).
1-Dephospho-KDO2-lipid A <=> 1-PEtN-KDO2-lipid A. Phosphatidylethanolamine + 1-Dephospho-KDO2-lipid A <=> Diacylglycerol + 1-PEtN-KDO2-lipid A (R12202, EC 2.7.8.43). Catalysed by lipid A ethanolaminephosphotransferase: YE2150.
4'-Dephosphorylated 1-PEtN-KDO-lipid A <=> H. pylori KDO-lipid A. 4'-Dephosphorylated 1-PEtN-KDO-lipid A + H2O <=> H. pylori KDO-lipid A + (R)-3-(Tetradecanoyloxy)hexadecanoic acid (R12204, EC 3.1.1.-). Catalysed by lipid A 3-O-deacylase: YE3039.
L-Serine <=> Pyruvate. L-Serine <=> Pyruvate + Ammonia (R00220, EC 4.3.1.17, 4.3.1.19). Catalysed by L-serine dehydratase: sdaB (YE1472), sdaA (YE1779); threonine dehydratase: ilvA, tdcB, YE4167.
8-Amino-7-(carboxyamino)nonanoate <=> Dethiobiotin. 8-Amino-7-(carboxyamino)nonanoate + ATP <=> Dethiobiotin + ADP + Orthophosphate (R12934, EC 6.3.3.3). Catalysed by dethiobiotin synthetase: bioD.
Decaprenol phosphate + UDP-N-acetyl-D-glucosamine <=> GlcNAc-pyrophosphoryldecaprenol. UDP-N-acetyl-D-glucosamine + Decaprenol phosphate <=> UMP + GlcNAc-pyrophosphoryldecaprenol (R12075, EC 2.7.8.35). Catalysed by UDP-GlcNAc:undecaprenyl-phosphate/decaprenyl-phosphate GlcNAc-1-phosphate transferase: rfe (YE0169).
S-Adenosyl-L-methionine <=> S-Adenosyl-L-homocysteine. S-Adenosyl-L-methionine + DNA cytosine <=> S-Adenosyl-L-homocysteine + 5-Methylcytosine in DNA (R04858, EC 2.1.1.37). Catalysed by DNA (cytosine-5)-methyltransferase 1: YE1681, dcm (YE2362).
1D-myo-Inositol 3-phosphate <=> myo-Inositol. 1D-myo-Inositol 3-phosphate + H2O <=> myo-Inositol + Orthophosphate (R01187, EC 3.1.3.25). Catalysed by myo-inositol-1(or 4)-monophosphatase: suhB (YE1054), YE2054.
L-Arginine <=> Agmatine. L-Arginine <=> Agmatine + CO2 (R00566, EC 4.1.1.19). Catalysed by arginine decarboxylase: speA (YE3419).
6-Phospho-D-gluconate <=> 2-Dehydro-3-deoxy-6-phospho-D-gluconate. 6-Phospho-D-gluconate <=> 2-Dehydro-3-deoxy-6-phospho-D-gluconate + H2O (R02036, EC 4.2.1.12). Catalysed by phosphogluconate dehydratase: edd (YE1368).
(S)-Malate <=> Pyruvate + CO2. (S)-Malate + NADP+ <=> Pyruvate + CO2 + NADPH + H+ (R00216, EC 1.1.1.40). Catalysed by malate dehydrogenase (oxaloacetate-decarboxylating)(NADP+): maeB (YE1162).
sn-Glycerol 3-phosphate <=> 1-Acyl-sn-glycerol 3-phosphate. sn-Glycerol 3-phosphate + Acyl-CoA <=> 1-Acyl-sn-glycerol 3-phosphate + CoA (R00851, EC 2.3.1.15). Catalysed by glycerol-3-phosphate O-acyltransferase: plsB (YE3857).
1-Acyl-sn-glycerol 3-phosphate <=> Phosphatidate. Phosphatidate + CoA <=> 1-Acyl-sn-glycerol 3-phosphate + Acyl-CoA (R02241, EC 2.3.1.51). Catalysed by 1-acyl-sn-glycerol-3-phosphate acyltransferase: plsC (YE3655).
dTDP-4-oxo-6-deoxy-D-glucose <=> dTDP-4-dehydro-beta-L-rhamnose (R06514, EC 5.1.3.13). Catalysed by dTDP-4-dehydrorhamnose 3,5-epimerase: wbcA (YE3085).
(S)-1-Pyrroline-5-carboxylate <=> L-Proline. L-Proline + NAD+ <=> (S)-1-Pyrroline-5-carboxylate + NADH + H+ (R01248, EC 1.5.1.2). Catalysed by pyrroline-5-carboxylate reductase: proC.
1,6-Anhydro-N-acetyl-beta-muramate <=> N-Acetylmuramic acid 6-phosphate. ATP + 1,6-Anhydro-N-acetyl-beta-muramate + H2O <=> ADP + N-Acetylmuramic acid 6-phosphate (R12755, EC 2.7.1.170). Catalysed by anhydro-N-acetylmuramic acid kinase: YE2142.
Prephenate <=> L-Arogenate. Oxaloacetate + L-Arogenate <=> L-Aspartate + Prephenate (R01731, EC 2.6.1.57). Catalysed by aromatic-amino-acid transaminase: tyrB.
alpha-D-Glucose 6-phosphate <=> D-Glucose 1-phosphate. D-Glucose 1-phosphate <=> alpha-D-Glucose 6-phosphate (R00959, EC 5.4.2.2). Catalysed by phosphoglucomutase: pgm.
Pectin <=> Pectate. Pectin + n H2O <=> n Methanol + Pectate (R02362, EC 3.1.1.11). Catalysed by pectinesterase: YE0549.
L-Ornithine <=> D-Ornithine (R00672, EC 5.1.1.10). Catalysed by amino-acid racemase: YE1289.
L-Arogenate <=> L-Phenylalanine. L-Arogenate <=> L-Phenylalanine + H2O + CO2 (R00691, EC 4.2.1.51). Catalysed by chorismate mutase / prephenate dehydratase: pheA.
N-Acetyl-D-glucosamine <=> N-Acetyl-D-glucosamine 6-phosphate. ATP + N-Acetyl-D-glucosamine <=> ADP + N-Acetyl-D-glucosamine 6-phosphate (R01201, EC 2.7.1.59). Catalysed by N-acetylglucosamine kinase: YE1713.
L-Ornithine <=> Putrescine. L-Ornithine <=> Putrescine + CO2 (R00670, EC 4.1.1.17). Catalysed by ornithine decarboxylase: speF (YE0455), speC (YE3447), speF2 (YE3527).
Hexadecanoic acid <=> Palmitoyl-CoA. ATP + Hexadecanoic acid + CoA <=> AMP + Palmitoyl-CoA + Diphosphate (R01280, EC 6.2.1.3). Catalysed by long-chain-fatty-acid---CoA ligase: YE0656, fadD (YE2375).
Ubiquinone + NADH + H+ => Ubiquinol + NAD+. Ubiquinone + NADH + H+ + 4 H+ <=> Ubiquinol + NAD+ + 4 H+ (R11945, EC 7.1.1.2). Catalysed by NADH-quinone oxidoreductase subunit A: nuoA (YE1344); NADH-quinone oxidoreductase subunit B: nuoB (YE1345); NADH-quinone oxidoreductase subunit E: nuoE (YE1347); NADH-quinone oxidoreductase subunit F: nuoF (YE1348); NADH-quinone oxidoreductase subunit G: nuoG (YE1349); NADH-quinone oxidoreductase subunit H: nuoH (YE1350); NADH-quinone oxidoreductase subunit I: nuoI (YE1351); NADH-quinone oxidoreductase subunit J: nuoJ (YE1352); NADH-quinone oxidoreductase subunit K: nuoK (YE1353); NADH-quinone oxidoreductase subunit L: nuoL (YE1354); NADH-quinone oxidoreductase subunit M: nuoM (YE1355); NADH-quinone oxidoreductase subunit N: nuoN (YE1356); NADH-quinone oxidoreductase subunit C/D: nuoD (YE1346).
D-Ribose 5-phosphate <=> 5-Phospho-alpha-D-ribose 1-diphosphate. ATP + D-Ribose 5-phosphate <=> AMP + 5-Phospho-alpha-D-ribose 1-diphosphate (R01049, EC 2.7.6.1). Catalysed by ribose-phosphate pyrophosphokinase: prsA (YE2435).
2-Oxoadipate <=> Glutaryl-CoA. 2-Oxoadipate + CoA + NAD+ <=> Glutaryl-CoA + CO2 + NADH + H+ (R01933, EC 1.2.1.-). Catalysed by dihydrolipoyl dehydrogenase: YE0131, lpdA; 2-oxoglutarate dehydrogenase E2 component (dihydrolipoamide succinyltransferase): sucB.
Malonyl-[acyl-carrier protein] + Hexadecanoyl-[acp] <=> 3-Oxostearoyl-[acp]. Hexadecanoyl-[acp] + Malonyl-[acyl-carrier protein] <=> 3-Oxostearoyl-[acp] + Acyl-carrier protein + CO2 (R07762, EC 2.3.1.179, 2.3.1.41). Catalysed by 3-oxoacyl-[acyl-carrier-protein] synthase I: YE0908, fabB; 3-oxoacyl-[acyl-carrier-protein] synthase II: YE0795, fabF, YE1576.
3-Oxostearoyl-[acp] <=> (3R)-3-Hydroxyoctadecanoyl-[acyl-carrier protein]. 3-Oxostearoyl-[acp] + NADPH + H+ <=> (3R)-3-Hydroxyoctadecanoyl-[acyl-carrier protein] + NADP+ (R07763, EC 1.1.1.100). Catalysed by 3-oxoacyl-[acyl-carrier protein] reductase: YE0798, fabG, YE2069.
(3R)-3-Hydroxyoctadecanoyl-[acyl-carrier protein] <=> (2E)-Octadecenoyl-[acp]. (3R)-3-Hydroxyoctadecanoyl-[acyl-carrier protein] <=> (2E)-Octadecenoyl-[acp] + H2O (R07764, EC 2.3.1.-, 4.2.1.-). Catalysed by 3-hydroxyacyl-[acyl-carrier-protein] dehydratase: fabZ.
Octanoic acid <=> [Lipoyl-carrier protein E2]-N6-octanoyl-L-lysine. ATP + Octanoic acid + Lipoyl-carrier protein E2 <=> [Lipoyl-carrier protein E2]-N6-octanoyl-L-lysine + AMP + Diphosphate (R12429, EC 6.3.1.20). Catalysed by lipoate---protein ligase: lplA (YE2184).
Retinol <=> Retinal. Retinol + NAD+ <=> Retinal + NADH + H+ (R02124, EC 1.1.1.1). Catalysed by S-(hydroxymethyl)glutathione dehydrogenase / alcohol dehydrogenase: YE2821.
CoA <=> Acyl-carrier protein. CoA + Apo-[acyl-carrier protein] <=> Adenosine 3',5'-bisphosphate + Acyl-carrier protein (R01625, EC 2.7.8.7). Catalysed by holo-[acyl-carrier protein] synthase: acpS (YE1021); enterobactin synthetase component D / holo-[acyl-carrier protein] synthase: YE2642.
Acyl-carrier protein <=> Pantetheine 4'-phosphate. Acyl-carrier protein + H2O <=> Pantetheine 4'-phosphate + Apo-[acyl-carrier protein] (R01623, EC 3.1.4.14). Catalysed by acyl carrier protein phosphodiesterase: YE3173.
Pantetheine 4'-phosphate <=> Dephospho-CoA. Dephospho-CoA + H2O <=> Pantetheine 4'-phosphate + AMP (R03036, EC 3.6.1.9). Catalysed by nucleoside triphosphate diphosphatase: YE0745.
(S)-3-Hydroxybutanoyl-CoA <=> (R)-3-Hydroxybutanoyl-CoA (R03276, EC 5.1.2.3). Catalysed by 3-hydroxyacyl-CoA dehydrogenase / enoyl-CoA hydratase / 3-hydroxybutyryl-CoA epimerase: faoA; 3-hydroxyacyl-CoA dehydrogenase / enoyl-CoA hydratase / 3-hydroxybutyryl-CoA epimerase / enoyl-CoA isomerase: fadB.
Crotonoyl-CoA <=> Butanoyl-CoA. Butanoyl-CoA + NAD+ <=> Crotonoyl-CoA + NADH + H+ (R01171, EC 1.3.1.44). Catalysed by enoyl-[acyl-carrier protein] reductase / trans-2-enoyl-CoA reductase (NAD+): YE4179.
Propanoyl-CoA <=> Propanoyl phosphate. Propanoyl-CoA + Orthophosphate <=> Propanoyl phosphate + CoA (R00921, EC 2.3.1.222, 2.3.1.8). Catalysed by phosphate acetyltransferase: pta; phosphate propanoyltransferase: pduL (YE2737).
Propanoyl-CoA <=> (S)-Methylmalonyl-CoA. (S)-Methylmalonyl-CoA <=> Propanoyl-CoA + CO2 (R00923, EC 4.1.1.-). Catalysed by methylmalonyl-CoA decarboxylase: YE1894.
Propanoyl-CoA <=> 2-Methylacetoacetyl-CoA. Propanoyl-CoA + Acetyl-CoA <=> CoA + 2-Methylacetoacetyl-CoA (R00927, EC 2.3.1.16). Catalysed by acetyl-CoA acyltransferase: fadA, YE1276.
Propanoyl-CoA <=> Succinyl-CoA. Propanoyl-CoA + Succinate <=> Succinyl-CoA + Propanoate (R11773, EC 2.8.3.27). Catalysed by propionyl-CoA:succinyl-CoA transferase: YE1893.
2,5-Dichloro-4-oxohex-2-enedioate <=> 2,5-Dichloro-carboxymethylenebut-2-en-4-olide. 2,5-Dichloro-carboxymethylenebut-2-en-4-olide + H2O <=> 2,5-Dichloro-4-oxohex-2-enedioate (R06835, EC 3.1.1.45). Catalysed by carboxymethylenebutenolidase: YE0250.
Fumarate <=> L-Aspartate. L-Aspartate <=> Fumarate + Ammonia (R00490, EC 4.3.1.1). Catalysed by aspartate ammonia-lyase: aspA (YE0351).
L-Glutamate <=> L-Glutamine. L-Glutamine + H2O <=> L-Glutamate + Ammonia (R00256, EC 3.5.1.2, 6.3.5.5). Catalysed by glutaminase: YE2500, YE3440, YE3691; carbamoyl-phosphate synthase large subunit: carB; carbamoyl-phosphate synthase small subunit: carA.
2-Oxoglutaramate <=> 2-Oxoglutarate. 2-Oxoglutaramate + H2O <=> 2-Oxoglutarate + Ammonia (R00269, EC 3.5.1.3). Catalysed by omega-amidase: YE3235.
L-Glutamate <=> D-Glutamate (R00260, EC 5.1.1.3). Catalysed by glutamate racemase: murI (YE0140).
2-Oxoglutarate <=> L-Glutamate. 2 L-Glutamate + NADP+ <=> L-Glutamine + 2-Oxoglutarate + NADPH + H+ (R00114, EC 1.4.1.13). Catalysed by glutamate synthase (NADPH) large chain: gltB; glutamate synthase (NADPH) small chain: gltD.
L-Glutamate <=> (S)-1-Pyrroline-5-carboxylate. (S)-1-Pyrroline-5-carboxylate + NAD+ + 2 H2O <=> L-Glutamate + NADH + H+ (R00707, EC 1.2.1.88). Catalysed by RHH-type transcriptional regulator, proline utilization regulon repressor / proline dehydrogenase / delta 1-pyrroline-5-carboxylate dehydrogenase: putA.
Glyoxylate <=> Glycolate. Glycolate + NADP+ <=> Glyoxylate + NADPH + H+ (R00465, EC 1.1.1.79). Catalysed by glyoxylate/hydroxypyruvate/2-ketogluconate reductase: YE4159; glyoxylate/hydroxypyruvate reductase: YE2422.
(4R)-4-Hydroxy-2-oxoglutarate <=> L-erythro-4-Hydroxyglutamate. L-erythro-4-Hydroxyglutamate + 2-Oxoglutarate <=> (4R)-4-Hydroxy-2-oxoglutarate + L-Glutamate (R05052, EC 2.6.1.1). Catalysed by aspartate aminotransferase: aspC.
L-erythro-4-Hydroxyglutamate <=> L-1-Pyrroline-3-hydroxy-5-carboxylate. L-1-Pyrroline-3-hydroxy-5-carboxylate + NAD+ + 2 H2O <=> L-erythro-4-Hydroxyglutamate + NADH + H+ (R04444, EC 1.2.1.88). Catalysed by RHH-type transcriptional regulator, proline utilization regulon repressor / proline dehydrogenase / delta 1-pyrroline-5-carboxylate dehydrogenase: putA.
L-erythro-4-Hydroxyglutamate <=> L-1-Pyrroline-3-hydroxy-5-carboxylate. L-1-Pyrroline-3-hydroxy-5-carboxylate + NADP+ + 2 H2O <=> L-erythro-4-Hydroxyglutamate + NADPH + H+ (R04445, EC 1.2.1.88). Catalysed by RHH-type transcriptional regulator, proline utilization regulon repressor / proline dehydrogenase / delta 1-pyrroline-5-carboxylate dehydrogenase: putA.
L-erythro-4-Hydroxyglutamate <=> L-4-Hydroxyglutamate semialdehyde. L-erythro-4-Hydroxyglutamate + NADH + H+ <=> L-4-Hydroxyglutamate semialdehyde + NAD+ + H2O (R05051, EC 1.2.1.88). Catalysed by RHH-type transcriptional regulator, proline utilization regulon repressor / proline dehydrogenase / delta 1-pyrroline-5-carboxylate dehydrogenase: putA.
Pyridoxine <=> Pyridoxine phosphate. ATP + Pyridoxine <=> ADP + Pyridoxine phosphate (R01909, EC 2.7.1.35). Catalysed by pyridoxine kinase: pdxY (YE2138).
Glycine <=> L-2-Amino-3-oxobutanoic acid. Acetyl-CoA + Glycine <=> CoA + L-2-Amino-3-oxobutanoic acid (R00371, EC 2.3.1.29). Catalysed by glycine C-acetyltransferase: kbl (YE0073).
Glycine <=> L-Threonine. L-Threonine <=> Glycine + Acetaldehyde (R00751, EC 4.1.2.48). Catalysed by threonine aldolase: ltaA (YE1505).
L-Threonine <=> L-2-Amino-3-oxobutanoic acid. L-Threonine + NAD+ <=> L-2-Amino-3-oxobutanoic acid + NADH + H+ (R01465, EC 1.1.1.103). Catalysed by threonine 3-dehydrogenase: tdh (YE0074).
Ammonia <=> Hydroxylamine. Ammonia + NAD+ + H2O <=> Hydroxylamine + NADH + H+ (R00143, EC 1.7.99.1). Catalysed by hydroxylamine reductase: hcp (YE1510).
Acetate <=> Acetyl adenylate. ATP + Acetate <=> Diphosphate + Acetyl adenylate (R00316, EC 6.2.1.1). Catalysed by acetyl-CoA synthetase: acs.
Acetyl adenylate <=> Acetyl-CoA. Acetyl adenylate + CoA <=> AMP + Acetyl-CoA (R00236, EC 6.2.1.1). Catalysed by acetyl-CoA synthetase: acs.
Methylphosphonate <=> alpha-D-Ribose 1-methylphosphonate 5-triphosphate. ATP + Methylphosphonate <=> alpha-D-Ribose 1-methylphosphonate 5-triphosphate + Adenine (R10185, EC 2.7.8.37). Catalysed by alpha-D-ribose 1-methylphosphonate 5-triphosphate synthase subunit PhnL: phnL (YE0472); alpha-D-ribose 1-methylphosphonate 5-triphosphate synthase subunit PhnI: phnI (YE0475); alpha-D-ribose 1-methylphosphonate 5-triphosphate synthase subunit PhnH: phnH (YE0476); alpha-D-ribose 1-methylphosphonate 5-triphosphate synthase subunit PhnG: phnG (YE0477).
